Cardiolipin Biosynthesis CL(22:5(4Z,7Z,10Z,13Z,16Z)/18:1(9Z)/22:5(4Z,7Z,10Z,13Z,16Z)/14:0) (SMP0241386)

Organism: Homo sapiens
Category: Metabolite Pathway / Metabolic

Description:
Cardiolipin (CL) is an important component of the inner mitochondrial membrane where it constitutes about 20% of the total lipid composition. It is essential for the optimal function of numerous enzymes that are involved in mitochondrial energy metabolism (Wikipedia). Cardiolipin biosynthesis occurs mainly in the mitochondria, but there also exists an alternative synthesis route for CDP-diacylglycerol that takes place in the endoplasmic reticulum. This second route may supplement this pathway. All membrane-localized enzymes are coloured dark green in the image. First, dihydroxyacetone phosphate (or glycerone phosphate) from glycolysis is used by the cytosolic enzyme glycerol-3-phosphate dehydrogenase [NAD(+)] to synthesize sn-glycerol 3-phosphate. Second, the mitochondrial outer membrane enzyme glycerol-3-phosphate acyltransferase esterifies an acyl-group to the sn-1 position of sn-glycerol 3-phosphate to form 1-acyl-sn-glycerol 3-phosphate (lysophosphatidic acid or LPA). Third, the enzyme 1-acyl-sn-glycerol-3-phosphate acyltransferase converts LPA into phosphatidic acid (PA or 1,2-diacyl-sn-glycerol 3-phosphate) by esterifying an acyl-group to the sn-2 position of the glycerol backbone. PA is then transferred to the inner mitochondrial membrane to continue cardiolipin synthesis. Fourth, magnesium-dependent phosphatidate cytidylyltransferase catalyzes the conversion of PA into CDP-diacylglycerol. Fifth, CDP-diacylglycerol--glycerol-3-phosphate 3-phosphatidyltransferase synthesizes phosphatidylglycerophosphate (PGP). Sixth, phosphatidylglycerophosphatase and protein-tyrosine phosphatase dephosphorylates PGP to form phosphatidylglycerol (PG). Last, cardiolipin synthase catalyzes the synthesis of cardiolipin by transferring a phosphatidyl group from a second CDP-diacylglycerol to PG. It requires a divalent metal cation cofactor.

Proteins:
Glycerol-3-phosphate dehydrogenase [NAD(+)], cytoplasmic (GPD1, P21695); 1-Acyl-sn-glycerol-3-phosphate acyltransferase epsilon (AGPAT5, Q9NUQ2); Phosphatidate cytidylyltransferase 2 (CDS2, O95674); CDP-diacylglycerol--glycerol-3-phosphate 3-phosphatidyltransferase, mitochondrial (PGS1, Q32NB8); Phosphatidylglycerophosphatase and protein-tyrosine phosphatase 1 (PTPMT1, Q8WUK0); Cardiolipin synthase (CRLS1, Q9UJA2); Glycerol-3-phosphate acyltransferase

Genes in the diagram:
GPAM

Metabolites:
CDP-DG(22:5(4Z,7Z,10Z,13Z,16Z)/18:1(9Z)); Coenzyme A; Cytidine monophosphate; Cytidine triphosphate; Dihydroxyacetone phosphate; Glycerol 3-phosphate; Hydrogen Ion; LysoPA(22:5(4Z,7Z,10Z,13Z,16Z)/0:0); NAD; NADH; Oleoyl-CoA; Osbondoyl-CoA; PA(22:5(4Z,7Z,10Z,13Z,16Z)/18:1(9Z)); PG(16:0/16:0); PGP(22:5(4Z,7Z,10Z,13Z,16Z)/18:1(9Z)); Phosphate; Pyrophosphate; Water

Reactions among these elements:
1. Dihydroxyacetone phosphate + NADH => Glycerol 3-phosphate + NAD; enzyme: Glycerol-3-phosphate dehydrogenase [NAD(+)], cytoplasmic (GPD1)
2. Osbondoyl-CoA + Glycerol 3-phosphate => Coenzyme A + LysoPA(22:5(4Z,7Z,10Z,13Z,16Z)/0:0); enzyme: Glycerol-3-phosphate acyltransferase (GPAM)
3. LysoPA(22:5(4Z,7Z,10Z,13Z,16Z)/0:0) + Oleoyl-CoA => PA(22:5(4Z,7Z,10Z,13Z,16Z)/18:1(9Z)) + Coenzyme A; enzyme: 1-Acyl-sn-glycerol-3-phosphate acyltransferase epsilon (AGPAT5)
4. Cytidine triphosphate + PA(22:5(4Z,7Z,10Z,13Z,16Z)/18:1(9Z)) => Pyrophosphate + CDP-DG(22:5(4Z,7Z,10Z,13Z,16Z)/18:1(9Z)); enzyme: Phosphatidate cytidylyltransferase 2 (CDS2)
5. CDP-DG(22:5(4Z,7Z,10Z,13Z,16Z)/18:1(9Z)) + Glycerol 3-phosphate => PGP(22:5(4Z,7Z,10Z,13Z,16Z)/18:1(9Z)) + Cytidine monophosphate; enzyme: CDP-diacylglycerol--glycerol-3-phosphate 3-phosphatidyltransferase, mitochondrial (PGS1)

References:
PMID 16678169, PMID 21173190, PMID 22409430, PMID 18238778, PMID 16460752, PMID 24549054, PMID 7772607, PMID 14702039, PMID 17974005